AGORA2 Bacillus thuringiensis IBL 4222: Lysine metabolism
Organism: Bacillus thuringiensis IBL 4222
9 reactions and 11 genes.

- L-Aspartate 4-semialdehyde + Pyruvate <=> 4-hydroxy-tetrahydrodipicolinate + H2O + H+ in the cytosol. 4-hydroxy-tetrahydrodipicolinate synthase, encoded by 527020.3.943.peg.
- 4-hydroxy-tetrahydrodipicolinate + H+ + NADH <=> H2O + NAD+ + 2,3,4,5-Tetrahydrodipicolinate in the cytosol. 4-hydroxy-tetrahydrodipicolinate reductase, encoded by 527020.3.5534.peg.
- L-glutamate + H2O + H+ + 2,3,4,5-Tetrahydrodipicolinate => LL-2,6-Diaminoheptanedioate + 2-Oxoglutarate in the cytosol. L,L-diaminopimelate aminotransferase (irreversible), encoded by 527020.3.1129.peg.
- LL-2,6-Diaminoheptanedioate <=> meso-2,6-Diaminoheptanedioate in the cytosol. diaminopimelate epimerase (EC 5.1.1.7), encoded by BTHUR0014_RS22975.
- meso-2,6-Diaminoheptanedioate + H+ => CO2 + L-lysine in the cytosol. diaminopimelate decarboxylase (EC 4.1.1.20), encoded by 527020.3.173_21.peg or 527020.3.6341_22.peg or 527020.3.6594_21.peg.
- L-lysine <=> (3S)-3,6-Diaminohexanoate in the cytosol. Lysine 2,3-aminomutase (EC 5.4.3.2), encoded by BTHUR0014_RS10245.
- H+ + L-lysine => 1,5-Diaminopentane + CO2 in the cytosol. lysine decarboxylase (EC 4.1.1.18), encoded by BTHUR0014_RS17985.
- 2-Oxoglutarate + N6-Acetyl-LL-2,6-diaminoheptanedioate <=> N Acetyl L 2 amino 6 oxopimelate + L-glutamate in the cytosol. Acetyl-L,L-diaminopimelate aminotransferase (EC 2.6.1.-), encoded by 527020.3.1130.peg.
- H2O + N6-Acetyl-LL-2,6-diaminoheptanedioate => LL-2,6-Diaminoheptanedioate + Acetate in the cytosol. N-acetyl-L,L-diaminopimelate deacetylase irreversible, encoded by 527020.3.2229_17.peg.